One subsystem of I48 (AGStecher/OMM12-Resource), a genome-scale metabolic model of Bacteroides caecimuris: 7 reactions and 3 genes.

reaction | equation | compartment | EC | gene rule | PMID
pyruvate:NAD+ 2-oxidoreductase (CoA-acetylating) | Pyruvate + NAD + CoA → CO2 + NADH + Acetyl-CoA | cytosol | 1.8.1.4, 1.6.4.3 | QQR15812_1 | -
glycine synthase | NAD + Glycine + Tetrahydrofolate → CO2 + NADH + NH3 + 5-10-Methylenetetrahydrofolate | cytosol | 1.4.4.2 | QQR17736_1 or QQR15812_1 or QQR18243_1 | -
Dihydrolipoamide:NAD+ oxidoreductase | NAD + Dihydrolipoamide ⇌ H+ + NADH + Lipoamide | cytosol | 1.8.1.4, 1.6.4.3 | QQR15812_1 | -
2-oxoadipate dehydrogenase complex | H+ + NAD + CoA + 2-Oxoadipate → CO2 + NADH + Glutaryl-CoA | cytosol | 1.8.1.4, 1.6.4.3 | QQR15812_1 | -
dihydrolipoylprotein:NAD+ oxidoreductase | NAD + Dihydrolipolprotein ⇌ H+ + NADH + Lipoylprotein | cytosol | 1.8.1.4, 1.6.4.3 | QQR15812_1 | -
2-Oxoglutarate dehydrogenase complex | NAD + 2-Oxoglutarate + CoA → CO2 + NADH + Succinyl-CoA | cytosol | 1.8.1.4, 1.6.4.3 | QQR15812_1 | -
enzyme N6-(dihydrolipoyl)lysine:NAD+ oxidoreductase | NAD + Dihydrolipoamide-E ⇌ H+ + NADH + Enzyme N6-(lipoyl)lysine | cytosol | 1.8.1.4, 1.6.4.3 | QQR15812_1 | -

Genes: QQR15812_1, QQR17736_1, QQR18243_1

Subsystem: 2-oxoglutarate decarboxylation to succinyl-CoA